Escherichia coli 042 (maitevs/proyecto_redes): Butanoate metabolism
Organism: Escherichia coli 042
6 reactions and 7 genes.
The model file names no subsystems; reactions are grouped by the subsystem or pathway that their identifiers have in BiGG, VMH, KEGG or MetaCyc, so a group may be only a fragment of its pathway.

reaction | equation | compartment | EC | gene rule | PMID
SSALxr: Succinate-semialdehyde dehydrogenase (NAD), reversible | H2O + NAD+ + Succinic semialdehyde <-> 2 H+ + NADH + Succinate | cytosol | - | EC042_RS08760 | -
SSALyr: Succinate-semialdehyde dehydrogenase (NADP), reversible | H2O + NADP+ + Succinic semialdehyde <-> 2 H+ + NADPH + Succinate | cytosol | - | EC042_RS15295 | -
GLUTCOADH2: Glutaryl-CoA dehydrogenase | 2 H+ + FAD + Glutaryl-CoA(5-) -> CO2 + FADH2 + Crotonoyl-CoA(4-) | cytosol | - | - | -
3HBCOAE: (S)-3-Hydroxybutanoyl-coa[c] 3-epimerase | (S)-3-hydroxybutanoyl-CoA(4-) <-> (R)-3-hydroxybutanoyl-CoA(4-) | cytosol | - | (EC042_RS13800 or EC042_RS22490) or (EC042_RS13800 or EC042_RS22490) | -
ACACCTr: Acetyl-CoA:acetoacetyl-CoA transferase, reversible | Acetoacetyl-CoA + Acetate <-> Acetoacetate + Acetyl-CoA | cytosol | - | (EC042_RS09875 or EC042_RS13190) and (EC042_RS13195 or EC042_RS09875) | -
BUTCTr: Acetyl-CoA:butyrate-CoA transferase, reversible | Acetate + Butanoyl-CoA <-> Acetyl-CoA + Butyrate | cytosol | - | (EC042_RS09875 or EC042_RS13195) and (EC042_RS13190 or EC042_RS09875) | -

Genes: EC042_RS08760, EC042_RS15295, EC042_RS13800, EC042_RS22490, EC042_RS09875, EC042_RS13190, EC042_RS13195